Lactobacillus acidophilus CFH (Tjmoutinho/Lactobacillus): Reactions with no subsystem (part 1 of 2)
Organism: Lactobacillus acidophilus CFH
212 reactions and 120 genes.

1. N-Acyl-L-aspartate amidohydrolase (rxn00390_c), EC 3.5.1.15
   H2O + N-Acyl-L-aspartate ⇌ L-Aspartate + Carboxylic acid  (cytosol)
   Genes: 1421011_._3_._peg_._31

2. aminopeptidase (rxn12637_c), EC 3.4.13.18
   H2O + gly-asp-L ⇌ Glycine + L-Aspartate  (cytosol)
   Genes: 1421011_._3_._peg_._848 or 1421011_._3_._peg_._123

3. Gly-Phe aminopeptidase (rxn12846_c), EC 3.4.11.2
   H2O + Gly-Phe ⇌ Glycine + L-Phenylalanine  (cytosol)
   Genes: 1421011_._3_._peg_._848 or 1421011_._3_._peg_._123

4. aminopeptidase (rxn12641_c), EC 3.4.13.18
   H2O + L-alanylglycine ⇌ Glycine + L-Alanine  (cytosol)
   Genes: 1421011_._3_._peg_._848 or 1421011_._3_._peg_._123

5. Gly-Try aminopeptidase (rxn12847_c), EC 3.4.11.2
   H2O + Gly-Tyr ⇌ Glycine + L-Tyrosine  (cytosol)
   Genes: 1421011_._3_._peg_._848 or 1421011_._3_._peg_._123

6. aminopeptidase (rxn12646_c), EC 3.4.13.18
   H2O + Gly-Gln ⇌ Glycine + L-Glutamine  (cytosol)
   Genes: 1421011_._3_._peg_._848 or 1421011_._3_._peg_._123

7. Gly-Cys aminopeptidase (rxn12844_c), EC 3.4.11.2
   H2O + Gly-Cys ⇌ Glycine + L-Cysteine  (cytosol)
   Genes: 1421011_._3_._peg_._848 or 1421011_._3_._peg_._123

8. methionyl aminopeptidase (rxn12634_c)
   H2O + gly-glu-L ⇌ L-Glutamate + Glycine  (cytosol)
   Genes: 1421011_._3_._peg_._848 or 1421011_._3_._peg_._123

9. methionyl aminopeptidase (rxn12640_c)
   H2O + ala-L-glu-L ⇌ L-Glutamate + L-Alanine  (cytosol)
   Genes: 1421011_._3_._peg_._848 or 1421011_._3_._peg_._123

10. 4-Hydroxy-L-glutamate:2-oxoglutarate aminotransferase (rxn02339_c), EC 2.6.1.23
   2-Oxoglutarate + 4-Hydroxy-L-glutamate ⇌ L-Glutamate + 4-Hydroxy-2-oxoglutarate  (cytosol)
   Genes: 1421011_._3_._peg_._553 or 1421011_._3_._peg_._554

11. ATP:L-glutamate 1-phosphotransferase (rxn00181_c), EC 2.7.2.13
   ATP + L-Glutamate + H+ ⇌ ADP + L-Glutamyl 1-phosphate  (cytosol)
   Genes: 1421011_._3_._peg_._334

12. Cob(II)yrinate a,c-diamide synthase (glutamine-hydrolysing) (rxn10483_c)
   2 ADP + PPi + 2 L-Glutamate + H+ + Cob(II)yrinate diamide → H2O + 2 ATP + 2 L-Glutamine + Cobyrinate  (cytosol)

13. aminopeptidase (rxn12639_c), EC 3.4.13.18
   H2O + Ala-Gln ⇌ L-Alanine + L-Glutamine  (cytosol)
   Genes: 1421011_._3_._peg_._848 or 1421011_._3_._peg_._123

14. methionyl aminopeptidase (rxn12644_c)
   H2O + ala-L-Thr-L ⇌ L-Alanine + L-Threonine  (cytosol)
   Genes: 1421011_._3_._peg_._848 or 1421011_._3_._peg_._123

15. aminopeptidase (rxn12633_c), EC 3.4.13.18
   H2O + ala-L-asp-L ⇌ L-Alanine + L-Aspartate  (cytosol)
   Genes: 1421011_._3_._peg_._848 or 1421011_._3_._peg_._123

16. aminopeptidase (rxn12642_c), EC 3.4.13.18
   H2O + Ala-His ⇌ L-Alanine + L-Histidine  (cytosol)
   Genes: 1421011_._3_._peg_._848 or 1421011_._3_._peg_._123

17. methionyl aminopeptidase (rxn12636_c)
   H2O + H+ + met-L-ala-L ⇌ L-Alanine + L-Methionine  (cytosol)
   Genes: 1421011_._3_._peg_._848 or 1421011_._3_._peg_._123

18. GramPositiveBiomass auto biomass (bio1)
   41.2914 ATP + 0.00793966 NAD + 0.00793966 NADP + 0.00793966 CoA + 0.00793966 FAD + 0.00793966 Pyridoxal phosphate + 0.00793966 S-Adenosyl-L-methionine + 0.261005 L-Glutamate + 0.00793966 Heme + 0.00793966 Mn2+ + 0.409331 Glycine + 0.00793966 Zn2+ + 0.267561 L-Alanine + 0.0424026 GTP + 0.323695 L-Lysine + 0.148326 L-Aspartate + 0.00793966 GSH + 0.00793966 Sulfate + 0.193398 L-Arginine + 0.0261242 CTP + 0.261005 L-Glutamine + 0.216753 L-Serine + 0.00793966 TPP + 0.00793966 Cu2+ + 0.113498 L-Methionine + 0.0282247 UTP + 0.00793966 Ca2+ + 0.0544956 L-Tryptophan + 0.176189 L-Phenylalanine + 41.257 H+ + 0.11104 L-Tyrosine + 0.056954 L-Cysteine + 0.00793966 Tetrahydrofolate + 0.00793966 Cl- + 0.34746 L-Leucine + 0.0175376 dATP + 0.00793966 Putrescine + 0.0819482 L-Histidine + 0.161028 L-Proline + 0.148326 L-Asparagine + 0.00793966 Co2+ + 0.307716 L-Valine + 0.186842 L-Threonine + 0.00793966 Calomide + 0.00793966 10-Formyltetrahydrofolate + 0.00793966 K+ + 0.00793966 Riboflavin + 0.00933997 dGTP + 0.00793966 Mg + 0.00793966 Spermidine + 0.270429 L-Isoleucine + 0.00793966 5-Methyltetrahydrofolate + 0.00933997 dCTP + 0.0175376 TTP + 0.00793966 Siroheme + 0.00180606 Bactoprenyl diphosphate + 0.00793966 Fe2+ + 0.00793966 fe3 + 0.00180606 tcam + 0.00793966 ACP + 0.00793966 2-Demethylmenaquinone 8 + 0.00793966 Menaquinone 8 + 0.00858713 phosphatidylethanolamine dioctadecanoyl + 0.00858713 Phosphatidylglycerol dioctadecanoyl + 0.00793966 Ubiquinone-8 + 0.00180606 Peptidoglycan polymer (n subunits) + 0.00180606 glycerol teichoic acid (n=45), linked, unsubstituted + 0.00180606 glycerol teichoic acid (n=45), linked, D-ala substituted + 0.00180606 glycerol teichoic acid (n=45), linked, glucose substituted + 0.00858713 Diisoheptadecanoylphosphatidylethanolamine + 0.00858713 Dianteisoheptadecanoylphosphatidylethanolamine + 0.00858713 Diisoheptadecanoylphosphatidylglycerol + 0.00858713 Dianteisoheptadecanoylphosphatidylglycerol + 0.00180606 Stearoyllipoteichoic acid (n=24), linked, unsubstituted + 0.00180606 Isoheptadecanoyllipoteichoic acid (n=24), linked, unsubstituted + 0.00180606 Anteisoheptadecanoyllipoteichoic acid (n=24), linked, unsubstituted + 0.00180606 Stearoyllipoteichoic acid (n=24), linked, glucose substituted + 0.00180606 Isoheptadecanoyllipoteichoic acid (n=24), linked, glucose substituted + 0.00180606 Anteisoheptadecanoyllipoteichoic acid (n=24), linked, glucose substituted + 0.00180606 Stearoyllipoteichoic acid (n=24), linked, N-acetyl-D-glucosamine + 0.00180606 Isoheptadecanoyllipoteichoic acid (n=24), linked, N-acetyl-D-glucosamine + 0.00180606 Anteisoheptadecanoyllipoteichoic acid (n=24), linked, N-acetyl-D-glucosamine + 0.00180606 Stearoyllipoteichoic acid (n=24), linked, D-alanine substituted + 0.00180606 Isoheptadecanoyllipoteichoic acid (n=24), linked, D-alanine substituted + 0.00180606 Anteisoheptadecanoyllipoteichoic acid (n=24), linked, D-alanine substituted + 0.00858713 Stearoylcardiolipin (B. subtilis) + 0.00858713 Isoheptadecanoylcardiolipin (B. subtilis) + 0.00858713 Anteisoheptadecanoylcardiolipin (B. subtilis) + Protein biosynthesis + DNA replication + RNA transcription → 45.354 H2O + 41.257 ADP + 41.2491 Phosphate + 0.184901 PPi + 0.00793966 Dimethylbenzimidazole + 0.00793966 Cobinamide + Biomass + 0.00793966 apo-ACP + 0.00722423 Peptidoglycan polymer (n-1 subunits)  (cytosol)

19. Peptidoglycan subunit synthesis (rxn10199_c)
   Undecaprenyl-diphospho-N-acetylmuramoyl--N-acetylglucosamine-L-ala-D-glu-meso-2-6-diaminopimeloyl-D-ala-D-ala + Peptidoglycan polymer (n-1 subunits) ⇌ Bactoprenyl diphosphate + Peptidoglycan polymer (n subunits)  (cytosol)
   Genes: 1421011_._3_._peg_._300 or 1421011_._3_._peg_._702

20. Teichoic acid (D-alanine substituted) export (rxn10196_c), EC 3.6.3.40
   Prenol-45n teichoic acid-alanine substituted + Peptidoglycan polymer (n-1 subunits) → H+ + Undecaprenylphosphate + glycerol teichoic acid (n=45), linked, D-ala substituted  (cytosol)

21. Teichoic acid (unsubstituted) export (rxn10194_c), EC 3.6.3.40
   Prenol-45n teichoic acid + Peptidoglycan polymer (n-1 subunits) → H+ + Undecaprenylphosphate + glycerol teichoic acid (n=45), linked, unsubstituted  (cytosol)

22. Teichoic acid (glucose substituted) export (rxn10195_c), EC 3.6.3.40
   Prenol-45n teichoic acid-glucose substituted + Peptidoglycan polymer (n-1 subunits) → H+ + Undecaprenylphosphate + glycerol teichoic acid (n=45), linked, glucose substituted  (cytosol)

23. aminopeptidase (rxn12635_c), EC 3.4.13.18
   H2O + Gly-Met ⇌ Glycine + L-Methionine  (cytosol)
   Genes: 1421011_._3_._peg_._848 or 1421011_._3_._peg_._123

24. Gly-Leu aminopeptidase (rxn12845_c), EC 3.4.11.2
   H2O + Gly-Leu ⇌ Glycine + L-Leucine  (cytosol)
   Genes: 1421011_._3_._peg_._848 or 1421011_._3_._peg_._123

25. Glycodeoxycholate amidohydrolase (rxn03094_c), EC 3.5.1.24
   H2O + Glycodeoxycholate ⇌ Glycine + Deoxycholate  (cytosol)
   Genes: 1421011_._3_._peg_._272

26. methionyl aminopeptidase (rxn12645_c)
   H2O + gly-asn-L ⇌ Glycine + L-Asparagine  (cytosol)
   Genes: 1421011_._3_._peg_._848 or 1421011_._3_._peg_._123

27. Taurodeoxycholate amidohydrolase (rxn03095_c), EC 3.5.1.24
   H2O + Taurodeoxycholate ⇌ Taurine + Deoxycholate  (cytosol)
   Genes: 1421011_._3_._peg_._272

28. thiazole phosphate synthesis (rxn09310_c)
   ATP + L-Tyrosine + L-Cysteine + 1-deoxy-D-xylulose5-phosphate → H2O + CO2 + PPi + AMP + L-Alanine + 2 H+ + 4-Methyl-5--2-phosphoethyl-thiazole + 4-Hydroxy-benzylalcohol  (cytosol)
   Genes: 1421011_._3_._peg_._499

29. O-Acylcarnitine acylhydrolase (rxn06062_c), EC 3.1.1.28
   H2O + O-Acylcarnitine ⇌ Carboxylic acid + H+ + Carnitine  (cytosol)
   Genes: 1421011_._3_._peg_._878

30. isohexadecanoyl-lipoteichoic acid synthesis (n=24), linked, unsubstituted (rxn10297_c), EC 2.7.8.12
   24 CDPglycerol + Diglucosyl-1,2 diisohexadecanoylglycerol ⇌ 24 CMP + 24 H+ + Isohexadecanoyllipoteichoic acid (n=24), linked, unsubstituted  (cytosol)
   Genes: 1421011_._3_._peg_._268

31. isohexadecanoyl-lipoteichoic acid synthesis (n=24), unlinked, D-alanine substituted (rxn10324_c)
   24 ATP + 24 D-Alanine + Isohexadecanoyllipoteichoic acid (n=24), linked, unsubstituted → 24 PPi + 24 AMP + 48 H+ + Isohexadecanoyllipoteichoic acid (n=24), linked, D-alanine substituted  (cytosol)
   Genes: 1421011_._3_._peg_._788

32. isohexadecanoyl-lipoteichoic acid synthesis (n=24), linked, glucose substituted (rxn10306_c), EC 2.4.1.52
   24 UDP-glucose + Isohexadecanoyllipoteichoic acid (n=24), linked, unsubstituted ⇌ 24 UDP + Isohexadecanoyllipoteichoic acid (n=24), linked, glucose substituted  (cytosol)
   Genes: 1421011_._3_._peg_._264

33. DNA replication (rxn13783_c)
   → DNA replication  (cytosol)
   Genes: 1421011_._3_._peg_._136 and 1421011_._3_._peg_._273 and 1421011_._3_._peg_._640 and 1421011_._3_._peg_._670 and 1421011_._3_._peg_._912

34. rxn03463 (rxn03463_c), EC 2.4.99.8
   CMP-N-acetylneuraminate + GT1a ⇌ CMP + H+ + GQ1  (cytosol)
   Genes: 1421011_._3_._peg_._130

35. Lactose galactohydrolase (rxn00816_c), EC 3.2.1.108, 3.2.1.23
   H2O + LACT ⇌ D-Glucose + Galactose  (cytosol)
   Genes: (1421011_._3_._peg_._564 or 1421011_._3_._peg_._814) or (1421011_._3_._peg_._564 or 1421011_._3_._peg_._814)

36. Maltodextrin glucosidase (maltopentaose) (rxn08934_c)
   H2O + Maltopentaose ⇌ D-Glucose + Maltotetraose  (cytosol)
   Genes: 1421011_._3_._peg_._312

37. Maltodextrin glucosidase (maltohexaose) (rxn08935_c)
   H2O + Maltohexaose ⇌ D-Glucose + Maltopentaose  (cytosol)
   Genes: 1421011_._3_._peg_._312

38. Maltodextrin glucosidase (maltotetraose) (rxn08933_c)
   H2O + Maltotetraose ⇌ D-Glucose + Amylotriose  (cytosol)
   Genes: 1421011_._3_._peg_._312

39. Maltodextrin glucosidase (maltoheptaose) (rxn08936_c)
   H2O + Maltoheptaose ⇌ D-Glucose + Maltohexaose  (cytosol)
   Genes: 1421011_._3_._peg_._312

40. Gal-beta1->3GalNAc-beta1->4Gal-beta1->4Glc-beta1->1'Cer galactohydrolase (rxn03462_c), EC 3.2.1.23
   H2O + GA1 ⇌ Galactose + GA2  (cytosol)
   Genes: 1421011_._3_._peg_._564 or 1421011_._3_._peg_._814

41. ATP:nucleoside-phosphate phosphotransferase (rxn05814_c), EC 2.7.4.4
   ATP + Nucleoside phosphate ⇌ ADP + NDP  (cytosol)
   Genes: 1421011_._3_._peg_._134

42. L-Serine hydro-lyase (adding homocysteine) (rxn00953_c), EC 4.2.1.22
   L-Serine + Homocysteine ⇌ H2O + Cystathionine  (cytosol)
   Genes: 1421011_._3_._peg_._869 or 1421011_._3_._peg_._869

43. Glycerophosphodiester phosphodiesterase (Glycerophosphoglycerol) (rxn08669_c), EC 3.1.4.46
   H2O + Glycerophosphoglycerol ⇌ H+ + Glycerol-3-phosphate + Glycerol  (cytosol)
   Genes: 1421011_._3_._peg_._621 or 1421011_._3_._peg_._99

44. isoheptadecanoyl-CDPdiacylglycerol:sn-glycerol-3-phosphate 3-phosphatidyltransferase (rxn10259_c), EC 2.7.8.5
   Glycerol-3-phosphate + CDP-1,2-diisoheptadecanoylglycerol → CMP + Diisoheptadecanoylphosphatidylglycerophosphate  (cytosol)

45. isoheptadecanoyl-Phosphatidylglycerophosphate phosphohydrolase (rxn10265_c), EC 3.1.3.27
   H2O + Diisoheptadecanoylphosphatidylglycerophosphate → Phosphate + H+ + Diisoheptadecanoylphosphatidylglycerol  (cytosol)

46. isoheptadecanoyl-cardiolipin synthase (rxn10337_c)
   2 Diisoheptadecanoylphosphatidylglycerol → Glycerol + Isoheptadecanoylcardiolipin (B. subtilis)  (cytosol)

47. isoheptadecanoyl-glycerol-3-phosphate O-acyltransferase (rxn10205_c), EC 2.3.1.15
   Glycerol-3-phosphate + fa11coa → CoA + 1-isoheptadecanoyl-sn-glycerol 3-phosphate  (cytosol)

48. isoheptadecanoyl-1-acylglycerol-3-phosphate O-acyltransferase (rxn10214_c), EC 2.3.1.51
   fa11coa + 1-isoheptadecanoyl-sn-glycerol 3-phosphate → CoA + H+ + 1,2-diisoheptadecanoyl-sn-glycerol 3-phosphate  (cytosol)

49. isoheptadecanoyl-Diacylglycerol kinase (rxn10253_c), EC 2.7.1.107
   ADP + 1,2-diisoheptadecanoyl-sn-glycerol 3-phosphate → ATP + 1,2-Diisoheptadecanoyl-sn-glycerol  (cytosol)

50. isoheptadecanoyl-UDP-glucosyltransferase (monoglucosyl) (rxn10283_c)
   UDP-glucose + 1,2-Diisoheptadecanoyl-sn-glycerol → UDP + Monoglucosyl-1,2 diisoheptadecanoylglycerol  (cytosol)

51. isoheptadecanoyl-UDP-glucosyltransferase (diglucosyl) (rxn10274_c)
   UDP-glucose + Monoglucosyl-1,2 diisoheptadecanoylglycerol → UDP + Diglucosyl-1,2 diisoheptadecanoylglycerol  (cytosol)

52. isoheptadecanoyl-lipoteichoic acid synthesis (n=24), linked, unsubstituted (rxn10292_c), EC 2.7.8.12
   24 CDPglycerol + Diglucosyl-1,2 diisoheptadecanoylglycerol ⇌ 24 CMP + 24 H+ + Isoheptadecanoyllipoteichoic acid (n=24), linked, unsubstituted  (cytosol)
   Genes: 1421011_._3_._peg_._268

53. isoheptadecanoyl-lipoteichoic acid synthesis (n=24), linked, glucose substituted (rxn10301_c), EC 2.4.1.52
   24 UDP-glucose + Isoheptadecanoyllipoteichoic acid (n=24), linked, unsubstituted ⇌ 24 UDP + Isoheptadecanoyllipoteichoic acid (n=24), linked, glucose substituted  (cytosol)
   Genes: 1421011_._3_._peg_._264

54. isoheptadecanoyl-lipoteichoic acid synthesis (n=24), unlinked, D-alanine substituted (rxn10319_c)
   24 ATP + 24 D-Alanine + Isoheptadecanoyllipoteichoic acid (n=24), linked, unsubstituted → 24 PPi + 24 AMP + 48 H+ + Isoheptadecanoyllipoteichoic acid (n=24), linked, D-alanine substituted  (cytosol)
   Genes: 1421011_._3_._peg_._788

55. isoheptadecanoyl-lipoteichoic acid synthesis (n=24), linked, N-acetylglucosamine substituted (rxn10310_c), EC 2.7.8.-
   24 UDP-N-acetylglucosamine + Isoheptadecanoyllipoteichoic acid (n=24), linked, unsubstituted → 24 UDP + Isoheptadecanoyllipoteichoic acid (n=24), linked, N-acetyl-D-glucosamine  (cytosol)

56. isoheptadecanoyl-phosphatidate cytidylyltransferase (rxn10220_c), EC 2.7.7.41
   CTP + 1,2-diisoheptadecanoyl-sn-glycerol 3-phosphate → PPi + H+ + CDP-1,2-diisoheptadecanoylglycerol  (cytosol)

57. isoheptadecanoyl-CDPdiacylglycerol-serine O-phosphatidyltransferase (rxn10226_c), EC 2.7.8.8
   L-Serine + CDP-1,2-diisoheptadecanoylglycerol → CMP + 2 H+ + Diisoheptadecanoylphosphatidylserine  (cytosol)

58. isoheptadecanoyl-phosphatidylserine decarboxylase (rxn10232_c), EC 4.1.1.65
   2 H+ + Diisoheptadecanoylphosphatidylserine → CO2 + Diisoheptadecanoylphosphatidylethanolamine  (cytosol)

59. anteisoheptadecanoyl-CDPdiacylglycerol:sn-glycerol-3-phosphate 3-phosphatidyltransferase (rxn10260_c), EC 2.7.8.5
   Glycerol-3-phosphate + CDP-1,2-dianteisoheptadecanoylglycerol → CMP + Dianteisoheptadecanoylphosphatidylglycerophosphate  (cytosol)

60. anteisoheptadecanoyl-Phosphatidylglycerophosphate phosphohydrolase (rxn10266_c), EC 3.1.3.27
   H2O + Dianteisoheptadecanoylphosphatidylglycerophosphate → Phosphate + H+ + Dianteisoheptadecanoylphosphatidylglycerol  (cytosol)

61. anteisoheptadecanoyl-cardiolipin synthase (rxn10338_c)
   2 Dianteisoheptadecanoylphosphatidylglycerol → Glycerol + Anteisoheptadecanoylcardiolipin (B. subtilis)  (cytosol)

62. Lysophospholipase L2 (2-acylglycerophosphotidate, n-C18:0) (rxn08822_c), EC 3.1.1.5
   2 H+ + Glycerol-3-phosphate + ocdca → H2O + 2-octadecanoyl-sn-glycerol 3-phosphate  (cytosol)

63. Phospholipase A1 (phosphatidate, n-C18:0) (periplasm) (rxn09128_c), EC 3.1.1.32
   H+ + ocdca + 2-octadecanoyl-sn-glycerol 3-phosphate → H2O + 1,2-dioctadecanoyl-sn-glycerol 3-phosphate  (cytosol)

64. diacylglycerol kinase (n-C18:0) (rxn08299_c), EC 2.7.1.107
   ADP + 1,2-dioctadecanoyl-sn-glycerol 3-phosphate → ATP + 1,2-Diacyl-sn-glycerol dioctadecanoyl  (cytosol)

65. stearoyl-UDP-glucosyltransferase (monoglucosyl) (rxn10282_c)
   UDP-glucose + 1,2-Diacyl-sn-glycerol dioctadecanoyl → UDP + Monoglucosyl-1,2 distearoylglycerol  (cytosol)

66. stearoyl-UDP-glucosyltransferase (diglucosyl) (rxn10273_c)
   UDP-glucose + Monoglucosyl-1,2 distearoylglycerol → UDP + Diglucosyl-1,2 distearoylglycerol  (cytosol)

67. stearoyl-lipoteichoic acid synthesis (n=24), linked, unsubstituted (rxn10291_c), EC 2.7.8.12
   24 CDPglycerol + Diglucosyl-1,2 distearoylglycerol ⇌ 24 CMP + 24 H+ + Stearoyllipoteichoic acid (n=24), linked, unsubstituted  (cytosol)
   Genes: 1421011_._3_._peg_._268

68. stearoyl-lipoteichoic acid synthesis (n=24), linked, glucose substituted (rxn10300_c), EC 2.4.1.52
   24 UDP-glucose + Stearoyllipoteichoic acid (n=24), linked, unsubstituted ⇌ 24 UDP + Stearoyllipoteichoic acid (n=24), linked, glucose substituted  (cytosol)
   Genes: 1421011_._3_._peg_._264

69. stearoyl-lipoteichoic acid synthesis (n=24), unlinked, D-alanine substituted (rxn10318_c)
   24 ATP + 24 D-Alanine + Stearoyllipoteichoic acid (n=24), linked, unsubstituted → 24 PPi + 24 AMP + 48 H+ + Stearoyllipoteichoic acid (n=24), linked, D-alanine substituted  (cytosol)
   Genes: 1421011_._3_._peg_._788

70. stearoyl-lipoteichoic acid synthesis (n=24), linked, N-acetylglucosamine substituted (rxn10309_c), EC 2.7.8.-
   24 UDP-N-acetylglucosamine + Stearoyllipoteichoic acid (n=24), linked, unsubstituted → 24 UDP + Stearoyllipoteichoic acid (n=24), linked, N-acetyl-D-glucosamine  (cytosol)

71. anteisoheptadecanoyl-glycerol-3-phosphate O-acyltransferase (rxn10206_c), EC 2.3.1.15
   Glycerol-3-phosphate + fa12coa → CoA + 1-anteisoheptadecanoyl-sn-glycerol 3-phosphate  (cytosol)

72. anteisoheptadecanoyl-1-acylglycerol-3-phosphate O-acyltransferase (rxn10215_c), EC 2.3.1.51
   fa12coa + 1-anteisoheptadecanoyl-sn-glycerol 3-phosphate → CoA + H+ + 1,2-dianteisoheptadecanoyl-sn-glycerol 3-phosphate  (cytosol)

73. anteisoheptadecanoyl-Diacylglycerol kinase (rxn10254_c), EC 2.7.1.107
   ADP + 1,2-dianteisoheptadecanoyl-sn-glycerol 3-phosphate → ATP + 1,2-Dianteisoheptadecanoyl-sn-glycerol  (cytosol)

74. anteisoheptadecanoyl-UDP-glucosyltransferase (monoglucosyl) (rxn10284_c)
   UDP-glucose + 1,2-Dianteisoheptadecanoyl-sn-glycerol → UDP + Monoglucosyl-1,2 dianteisoheptadecanoylglycerol  (cytosol)

75. anteisoheptadecanoyl-UDP-glucosyltransferase (diglucosyl) (rxn10275_c)
   UDP-glucose + Monoglucosyl-1,2 dianteisoheptadecanoylglycerol → UDP + Diglucosyl-1,2 dianteisoheptadecanoylglycerol  (cytosol)

76. anteisoheptadecanoyl-lipoteichoic acid synthesis (n=24), linked, unsubstituted (rxn10293_c), EC 2.7.8.12
   24 CDPglycerol + Diglucosyl-1,2 dianteisoheptadecanoylglycerol ⇌ 24 CMP + 24 H+ + Anteisoheptadecanoyllipoteichoic acid (n=24), linked, unsubstituted  (cytosol)
   Genes: 1421011_._3_._peg_._268

77. anteisoheptadecanoyl-lipoteichoic acid synthesis (n=24), linked, glucose substituted (rxn10302_c), EC 2.4.1.52
   24 UDP-glucose + Anteisoheptadecanoyllipoteichoic acid (n=24), linked, unsubstituted ⇌ 24 UDP + Anteisoheptadecanoyllipoteichoic acid (n=24), linked, glucose substituted  (cytosol)
   Genes: 1421011_._3_._peg_._264

78. anteisoheptadecanoyl-lipoteichoic acid synthesis (n=24), unlinked, D-alanine substituted (rxn10320_c)
   24 ATP + 24 D-Alanine + Anteisoheptadecanoyllipoteichoic acid (n=24), linked, unsubstituted → 24 PPi + 24 AMP + 48 H+ + Anteisoheptadecanoyllipoteichoic acid (n=24), linked, D-alanine substituted  (cytosol)
   Genes: 1421011_._3_._peg_._788

79. anteisoheptadecanoyl-lipoteichoic acid synthesis (n=24), linked, N-acetylglucosamine substituted (rxn10311_c), EC 2.7.8.-
   24 UDP-N-acetylglucosamine + Anteisoheptadecanoyllipoteichoic acid (n=24), linked, unsubstituted → 24 UDP + Anteisoheptadecanoyllipoteichoic acid (n=24), linked, N-acetyl-D-glucosamine  (cytosol)

80. anteisoheptadecanoyl-phosphatidate cytidylyltransferase (rxn10221_c), EC 2.7.7.41
   CTP + 1,2-dianteisoheptadecanoyl-sn-glycerol 3-phosphate → PPi + H+ + CDP-1,2-dianteisoheptadecanoylglycerol  (cytosol)

81. anteisoheptadecanoyl-CDPdiacylglycerol-serine O-phosphatidyltransferase (rxn10227_c), EC 2.7.8.8
   L-Serine + CDP-1,2-dianteisoheptadecanoylglycerol → CMP + 2 H+ + Dianteisoheptadecanoylphosphatidylserine  (cytosol)

82. anteisoheptadecanoyl-phosphatidylserine decarboxylase (rxn10233_c), EC 4.1.1.65
   2 H+ + Dianteisoheptadecanoylphosphatidylserine → CO2 + Dianteisoheptadecanoylphosphatidylethanolamine  (cytosol)

83. NADH dehydrogenase (menaquinone-8 & 0 protons) (rxn08971_c), EC 1.6.5.3
   NADH + H+ + Menaquinone 8 → NAD + Menaquinol 8  (cytosol)
   Genes: 1421011_._3_._peg_._728 or 1421011_._3_._peg_._729

84. quinone reductase (rxn08976_c), EC 1.6.5.2, 1.6.5.3
   NADH + H+ + 2-Demethylmenaquinone 8 ⇌ NAD + 2-Demethylmenaquinol 8  (cytosol)
   Genes: 1421011_._3_._peg_._728 or 1421011_._3_._peg_._729

85. rxn03185 (rxn03185_c), EC 2.4.99.8
   CMP-N-acetylneuraminate + GD1a ⇌ CMP + H+ + GT1b  (cytosol)
   Genes: 1421011_._3_._peg_._130

86. ATP:sedoheptulose 1-phosphotransferase (rxn02703_c), EC 2.7.1.3
   ATP + Volemulose ⇌ ADP + Sedoheptulose 1-phosphate  (cytosol)
   Genes: 1421011_._3_._peg_._603

87. reduced-riboflavin:NAD+ oxidoreductase (rxn08521_c), EC 1.5.1.30, 1.5.1.41
   NADH + 2 H+ + Riboflavin ⇌ NAD + Reduced riboflavin  (cytosol)
   Genes: 1421011_._3_._peg_._127

88. NAD kinase (dTTP) (rxn10060_c), EC 2.7.1.23
   NAD + TTP ⇌ NADP + H+ + dTDP  (cytosol)
   Genes: 1421011_._3_._peg_._798

89. methionyl aminopeptidase (rxn12638_c)
   H2O + gly-pro-L → Glycine + L-Proline  (cytosol)
   Genes: 1421011_._3_._peg_._848 or 1421011_._3_._peg_._123

90. lactate oxidation (rxn08792_c), EC 1.1.2.3
   L-Lactate + Ubiquinone-8 → Pyruvate + Ubiquinol-8  (cytosol)
   Genes: 1421011_._3_._peg_._763 or 1421011_._3_._peg_._861

91. Biuret amidohydrolase (rxn03848_c), EC 3.5.1.84
   H2O + H+ + Biuret ⇌ CO2 + NH3 + Urea  (cytosol)
   Genes: 1421011_._3_._peg_._534

92. Undecaprenyl-diphospho-N-acetylmuramoyl-(N-acetylglucosamine)- (rxn03406_c), EC 6.3.1.2
   ATP + NH3 + Undecaprenyl-diphospho-N-acetylmuramoyl-(N-acetylglucosamine)-L-alanyl-D-glutamyl-L-lysyl-D-alanyl-D-alanine → ADP + Phosphate + H+ + Undecaprenyl-diphospho-N-acetylmuramoyl-(N-acetylglucosamine)-L-alanyl-D-glutaminyl-L-lysyl-D-alanyl-D-alanine  (cytosol)
   Genes: 1421011_._3_._peg_._375

93. guanylate kinase (GMP:dATP) (rxn09562_c)
   H+ + dATP + GMP ⇌ GDP + dADP  (cytosol)
   Genes: 1421011_._3_._peg_._134

94. rxn03282 (rxn03282_c), EC 1.1.1.1
   NAD + 5beta-Cholestane-3alpha,7alpha,26-triol ⇌ NADH + H+ + 3alpha,7alpha-Dihydroxy-5beta-cholestan-26-al  (cytosol)
   Genes: 1421011_._3_._peg_._655 or 1421011_._3_._peg_._719

95. Isomaltose 6-alpha-D-glucanohydrolase (rxn01259_c), EC 3.2.1.10
   H2O + Brachiose → 2 D-Glucose  (cytosol)
   Genes: 1421011_._3_._peg_._312

96. RNA transcription (rxn13784_c)
   → RNA transcription  (cytosol)
   Genes: 1421011_._3_._peg_._347 and 1421011_._3_._peg_._348 and 1421011_._3_._peg_._393 and 1421011_._3_._peg_._515 and 1421011_._3_._peg_._671 and 1421011_._3_._peg_._79 and 1421011_._3_._peg_._80

97. alpha-D-Hexose 1-phosphate 1,6-phosphomutase (rxn02379_c), EC 5.4.2.2
   alpha-D-Hexose 1-phosphate ⇌ alpha-D-Hexose 6-phosphate  (cytosol)
   Genes: 1421011_._3_._peg_._309

98. aminopeptidase (rxn12643_c), EC 3.4.13.18
   H2O + Ala-Leu → L-Alanine + L-Leucine  (cytosol)
   Genes: 1421011_._3_._peg_._848 or 1421011_._3_._peg_._123

99. isotetradecanoyl-lipoteichoic acid synthesis (n=24), linked, unsubstituted (rxn10294_c), EC 2.7.8.12
   24 CDPglycerol + Diglucosyl-1,2 diisotetradecanoylglycerol ⇌ 24 CMP + 24 H+ + Isotetradecanoyllipoteichoic acid (n=24), linked, unsubstituted  (cytosol)
   Genes: 1421011_._3_._peg_._268

100. isotetradecanoyl-lipoteichoic acid synthesis (n=24), unlinked, D-alanine substituted (rxn10321_c)
   24 ATP + 24 D-Alanine + Isotetradecanoyllipoteichoic acid (n=24), linked, unsubstituted → 24 PPi + 24 AMP + 48 H+ + Isotetradecanoyllipoteichoic acid (n=24), linked, D-alanine substituted  (cytosol)
   Genes: 1421011_._3_._peg_._788

101. isotetradecanoyl-lipoteichoic acid synthesis (n=24), linked, glucose substituted (rxn10303_c), EC 2.4.1.52
   24 UDP-glucose + Isotetradecanoyllipoteichoic acid (n=24), linked, unsubstituted ⇌ 24 UDP + Isotetradecanoyllipoteichoic acid (n=24), linked, glucose substituted  (cytosol)
   Genes: 1421011_._3_._peg_._264